Cardiolipin Biosynthesis CL(16:1(9Z)/18:1(9Z)/18:1(11Z)/18:2(9Z,12Z)) (SMP0027697, PW028574)

Organism: Homo sapiens
Category: Metabolic

Summary
Cardiolipin (CL) is an important component of the inner mitochondrial membrane where it constitutes about 20% of the total lipid composition. It is essential for the optimal function of numerous enzymes that are involved in mitochondrial energy metabolism. (Wikipedia) Cardiolipin biosynthesis occurs mainly in the mitochondria, but there also exists an alternative synthesis route for CDP-diacylglycerol that takes place in the endoplasmic reticulum. This second route may supplement this pathway. All membrane-localized enzymes are coloured dark green in the image. First, dihydroxyacetone phosphate (or glycerone phosphate) from glycolysis is used by the cytosolic enzyme glycerol-3-phosphate dehydrogenase [NAD(+)] to synthesize sn-glycerol 3-phosphate. Second, the mitochondrial outer membrane enzyme glycerol-3-phosphate acyltransferase esterifies an acyl-group to the sn-1 position of sn-glycerol 3-phosphate to form 1-acyl-sn-glycerol 3-phosphate (lysophosphatidic acid or LPA). Third, the enzyme 1-acyl-sn-glycerol-3-phosphate acyltransferase converts LPA into phosphatidic acid (PA or 1,2-diacyl-sn-glycerol 3-phosphate) by esterifying an acyl-group to the sn-2 position of the glycerol backbone. PA is then transferred to the inner mitochondrial membrane to continue cardiolipin synthesis. Fourth, magnesium-dependent phosphatidate cytidylyltransferase catalyzes the conversion of PA into CDP-diacylglycerol. Fifth, CDP-diacylglycerol--glycerol-3-phosphate 3-phosphatidyltransferase synthesizes phosphatidylglycerophosphate (PGP). Sixth, phosphatidylglycerophosphatase and protein-tyrosine phosphatase dephosphorylates PGP to form phosphatidylglycerol (PG). Last, cardiolipin synthase catalyzes the synthesis of cardiolipin by transferring a phosphatidyl group from a second CDP-diacylglycerol to PG. It requires a divalent metal cation cofactor.

Steps
1. NADH + Dihydroxyacetone phosphate + Hydrogen Ion => NAD + Glycerol 3-phosphate; catalyst: Glycerol-3-phosphate dehydrogenase [NAD(+)], cytoplasmic (GPD1)
2. Palmitoleyl-CoA + Glycerol 3-phosphate => Coenzyme A + LPA(16:1(9Z)/0:0); catalyst: Glycerol-3-phosphate acyltransferase 1, mitochondrial (GPAM)
3. LPA(16:1(9Z)/0:0) + Oleoyl-CoA => PA(16:1(9Z)/18:1(9Z)) + Coenzyme A; catalyst: 1-acyl-sn-glycerol-3-phosphate acyltransferase epsilon (AGPAT5)
4. PA(16:1(9Z)/18:1(9Z)) + Cytidine triphosphate => Pyrophosphate + CDP-DG(16:1(9Z)/18:1(9Z)); catalyst: Phosphatidate cytidylyltransferase 2 (CDS2); EC 2.7.7.41
5. Glycerol 3-phosphate + CDP-DG(16:1(9Z)/18:1(9Z)) => Cytidine monophosphate + PGP(16:1(9Z)/18:1(9Z)); catalyst: CDP-diacylglycerol--glycerol-3-phosphate 3-phosphatidyltransferase, mitochondrial (PGS1); EC 2.7.8.5
6. Water + PGP(16:1(9Z)/18:1(9Z)) => PG(16:1(9Z)/18:1(9Z)) + Phosphate; catalyst: Phosphatidylglycerophosphatase and protein-tyrosine phosphatase 1 (PTPMT1)
7. PG(16:1(9Z)/18:1(9Z)) + CDP-DG(18:1(11Z)/18:2(9Z,12Z)) => Cytidine monophosphate + CL(16:1(9Z)/18:1(9Z)/18:1(11Z)/18:2(9Z,12Z)); catalyst: Cardiolipin synthase (CRLS1)

Linked pathways
Glycolysis via Dihydroxyacetone phosphate

Proteins
Phosphatidate cytidylyltransferase 2 (CDS2, O95674); Cardiolipin synthase (CRLS1, Q9UJA2); CDP-diacylglycerol--glycerol-3-phosphate 3-phosphatidyltransferase, mitochondrial (PGS1, Q32NB8); Glycerol-3-phosphate acyltransferase 1, mitochondrial (GPAM, Q9HCL2); Glycerol-3-phosphate dehydrogenase [NAD(+)], cytoplasmic (GPD1, P21695); Phosphatidylglycerophosphatase and protein-tyrosine phosphatase 1 (PTPMT1, Q8WUK0); 1-acyl-sn-glycerol-3-phosphate acyltransferase epsilon (AGPAT5, Q9NUQ2)

Metabolites
CDP-DG(16:1(9Z)/18:1(9Z)); CDP-DG(18:1(11Z)/18:2(9Z,12Z)); CL(16:1(9Z)/18:1(9Z)/18:1(11Z)/18:2(9Z,12Z)); Coenzyme A; Cytidine monophosphate; Cytidine triphosphate; Dihydroxyacetone phosphate; Glycerol 3-phosphate; Hydrogen Ion; LPA(16:1(9Z)/0:0); NAD; NADH; Oleoyl-CoA; PA(16:1(9Z)/18:1(9Z)); PG(16:1(9Z)/18:1(9Z)); PGP(16:1(9Z)/18:1(9Z)); Palmitoleyl-CoA; Phosphate; Pyrophosphate; Water

References
PMID 16678169, PMID 21173190, PMID 22409430, PMID 18238778, PMID 16460752, PMID 24549054, PMID 7772607, PMID 14702039, PMID 17974005